# Cardiolipin Biosynthesis CL(10:0/i-14:0/i-16:0/23:0) (SMP0181295, PW182987)

Organism: Homo sapiens
Category: Metabolic

## Description
Cardiolipin (CL) is an important component of the inner mitochondrial membrane where it constitutes about 20% of the total lipid composition. It is essential for the optimal function of numerous enzymes that are involved in mitochondrial energy metabolism (Wikipedia). Cardiolipin biosynthesis occurs mainly in the mitochondria, but there also exists an alternative synthesis route for CDP-diacylglycerol that takes place in the endoplasmic reticulum. This second route may supplement this pathway. All membrane-localized enzymes are coloured dark green in the image. First, dihydroxyacetone phosphate (or glycerone phosphate) from glycolysis is used by the cytosolic enzyme glycerol-3-phosphate dehydrogenase [NAD(+)] to synthesize sn-glycerol 3-phosphate. Second, the mitochondrial outer membrane enzyme glycerol-3-phosphate acyltransferase esterifies an acyl-group to the sn-1 position of sn-glycerol 3-phosphate to form 1-acyl-sn-glycerol 3-phosphate (lysophosphatidic acid or LPA). Third, the enzyme 1-acyl-sn-glycerol-3-phosphate acyltransferase converts LPA into phosphatidic acid (PA or 1,2-diacyl-sn-glycerol 3-phosphate) by esterifying an acyl-group to the sn-2 position of the glycerol backbone. PA is then transferred to the inner mitochondrial membrane to continue cardiolipin synthesis. Fourth, magnesium-dependent phosphatidate cytidylyltransferase catalyzes the conversion of PA into CDP-diacylglycerol. Fifth, CDP-diacylglycerol--glycerol-3-phosphate 3-phosphatidyltransferase synthesizes phosphatidylglycerophosphate (PGP). Sixth, phosphatidylglycerophosphatase and protein-tyrosine phosphatase dephosphorylates PGP to form phosphatidylglycerol (PG). Last, cardiolipin synthase catalyzes the synthesis of cardiolipin by transferring a phosphatidyl group from a second CDP-diacylglycerol to PG. It requires a divalent metal cation cofactor.

## Proteins
Glycerol-3-phosphate dehydrogenase [NAD(+)], cytoplasmic (GPD1, P21695); 1-Acyl-sn-glycerol-3-phosphate acyltransferase epsilon (AGPAT5, Q9NUQ2); Phosphatidate cytidylyltransferase 2 (CDS2, O95674); CDP-diacylglycerol--glycerol-3-phosphate 3-phosphatidyltransferase, mitochondrial (PGS1, Q32NB8); Phosphatidylglycerophosphatase and protein-tyrosine phosphatase 1 (PTPMT1, Q8WUK0)

## Metabolites
Coenzyme A; Cytidine monophosphate; Cytidine triphosphate; Decanoyl-CoA; Dihydroxyacetone phosphate; Glycerol 3-phosphate; Hydrogen Ion; Isotetradecanoyl-CoA; LysoPA(10:0/0:0); NAD; NADH; PA(10:0/i-14:0); PG(16:0/16:0); Phosphate; Pyrophosphate; Water

## Reactions among these elements
1. Dihydroxyacetone phosphate + NADH => Glycerol 3-phosphate + NAD; catalysed by Glycerol-3-phosphate dehydrogenase [NAD(+)], cytoplasmic (GPD1)
2. Decanoyl-CoA + Glycerol 3-phosphate => Coenzyme A + LysoPA(10:0/0:0); catalysed by Glycerol-3-phosphate acyltransferase (GPAM), glycerol-3-phosphate acyltransferase
3. LysoPA(10:0/0:0) + Isotetradecanoyl-CoA => Coenzyme A + PA(10:0/i-14:0); catalysed by 1-Acyl-sn-glycerol-3-phosphate acyltransferase epsilon

## References
PMID 16678169, PMID 21173190, PMID 22409430, PMID 18238778, PMID 16460752, PMID 24549054, PMID 7772607, PMID 14702039, PMID 17974005